De Novo Triacylglycerol Biosynthesis TG(18:0/20:4(8Z,11Z,14Z,17Z)/20:4(8Z,11Z,14Z,17Z)) (SMP0066031, PW067041)

Organism: Mus musculus
Category: Metabolite Pathway / Metabolic
Propagated by homology from SMP0018787

Steps
1. NADH + Dihydroxyacetone phosphate + Hydrogen Ion => NAD + Glycerol 3-phosphate; catalyst: Glycerol-3-phosphate dehydrogenase [NAD(+)], cytoplasmic (Gpd1)
2. Stearoyl-CoA + Glycerol 3-phosphate => Coenzyme A + LPA(18:0/0:0); catalyst: Glycerol-3-phosphate acyltransferase 1, mitochondrial (Gpam)
3. Transport: LPA(18:0/0:0) [Mitochondrial Outer Membrane] => LPA(18:0/0:0) [Endoplasmic Reticulum Membrane]
4. LPA(18:0/0:0) + Eicosatetraenoyl-CoA => Coenzyme A + PA(18:0/20:4(8Z,11Z,14Z,17Z)); catalyst: 1-acyl-sn-glycerol-3-phosphate acyltransferase beta (Agpat2)
5. Water + PA(18:0/20:4(8Z,11Z,14Z,17Z)) => DG(18:0/20:4(8Z,11Z,14Z,17Z)/0:0) + Phosphate; catalyst: Phosphatidate phosphatase LPIN1 (Lpin1)
6. DG(18:0/20:4(8Z,11Z,14Z,17Z)/0:0) + Eicosatetraenoyl-CoA => Coenzyme A + TG(18:0/20:4(8Z,11Z,14Z,17Z)/20:4(8Z,11Z,14Z,17Z)); catalyst: Diacylglycerol O-acyltransferase 1 (Dgat1)

Linked pathways
Glycolysis via Dihydroxyacetone phosphate

Proteins
Diacylglycerol O-acyltransferase 1 (Dgat1, Q9Z2A7); Glycerol-3-phosphate acyltransferase 1, mitochondrial (Gpam, Q61586); Phosphatidate phosphatase LPIN1 (Lpin1, Q91ZP3); 1-acyl-sn-glycerol-3-phosphate acyltransferase beta (Agpat2, Q8K3K7); Glycerol-3-phosphate dehydrogenase [NAD(+)], cytoplasmic (Gpd1, P13707)

Metabolites
Coenzyme A; DG(18:0/20:4(8Z,11Z,14Z,17Z)/0:0); Dihydroxyacetone phosphate; Eicosatetraenoyl-CoA; Glycerol 3-phosphate; Hydrogen Ion; LPA(18:0/0:0); NAD; NADH; PA(18:0/20:4(8Z,11Z,14Z,17Z)); Phosphate; Stearoyl-CoA; TG(18:0/20:4(8Z,11Z,14Z,17Z)/20:4(8Z,11Z,14Z,17Z)); Water

Summary
A triglyceride (TG, triacylglycerol, TAG, or triacylglyceride) is an ester derived from glycerol and three fatty acids. Triglycerides are the main constituents of body fat in humans and other animals, as well as vegetable fat. They are also present in the blood to enable the bidirectional transference of adipose fat and blood glucose from the liver, and are a major component of human skin oils (Wikipedia). De novo biosynthesis of triglycerides is also known as the phosphatidic acid pathway, and it is mainly associated with the liver and adipose tissue. All membrane-localized enzymes are coloured dark green in the image. First, dihydroxyacetone phosphate (or glycerone phosphate) from glycolysis is used by the cytosolic enzyme glycerol-3-phosphate dehydrogenase [NAD(+)] to synthesize sn-glycerol 3-phosphate. Second, the mitochondrial outer membrane enzyme glycerol-3-phosphate acyltransferase esterifies an acyl-group to the sn-1 position of sn-glycerol 3-phosphate to form 1-acyl-sn-glycerol 3-phosphate (lysophosphatidic acid or LPA). The next three steps are localized to the endoplasmic reticulum membrane. The enzyme 1-acyl-sn-glycerol-3-phosphate acyltransferase converts LPA into phosphatidic acid (1,2-diacyl-sn-glycerol 3-phosphate) by esterifying an acyl-group to the sn-2 position of the glycerol backbone. Next, magnesium-dependent phosphatidate phosphatase catalyzes the conversion of phosphatidic acid into diacylglycerol. Last, the enzyme diacylglycerol O-acyltransferase synthesizes triacylglycerol from diacylglycerol and a fatty acyl-CoA.

References
PMID 8944226, PMID 3027100, PMID 3755721, PMID 3015943, PMID 11792863, PMID 11138012, PMID 16141072